BPE_RA11 (Devlin-Moyer/macaw): phenylacetate degradation I (aerobic)
Organism: an organism or community that the file does not name
5 reactions and 10 genes.

1. 3-ketoacyl-CoA thiolase, peroxisomal;3-oxo-5,6-dehydrosuberyl-CoA thiolase;3-oxoacyl CoA thiolase, EC 2.3.1.223
   CoA + 3-oxo-5,6-didehydrosuberyl-CoA => acetyl-CoA + trans-2,3-dehydroadipyl-coA  (system)
   Genes: BP2759
   Evidence: PMID 20660314

2. beta-ketoadipyl-CoA thiolase;succinyl-CoA:acetyl-CoA C-succinyltransferase;beta-ketoadipyl CoA thiolase;3-oxoadipyl-CoA thiolase, EC 2.3.1.174
   3-oxoadipyl-CoA + CoA => acetyl-CoA + succinyl-CoA  (system)
   Genes: BP2759

3. phenylacetyl-CoA ligase;phenylacetate-CoA ligase, EC 6.2.1.30
   ATP + CoA + phenylacetate => AMP + phenylacetyl-CoA + diphosphate  (system)
   Genes: BP2098 or BP2675 or BP3189

4. ring 1,2-phenylacetyl-CoA epoxidase;phenylacetyl-CoA 1,2-epoxidase, EC 1.14.13.149
   phenylacetyl-CoA + NADPH + oxygen + H+ => 2-(1,2-epoxy-1,2-dihydrophenyl)acetyl-CoA + NADP+ + H2O  (system)
   Genes: BP2682 or BP2683 or BP2684

5. 1,2-epoxyphenylacetyl-CoA isomerase, EC 5.3.3.18
   2-(1,2-epoxy-1,2-dihydrophenyl)acetyl-CoA <=> 2-oxepin-2(3H)-ylideneacetyl-CoA  (system)
   Genes: BP0309 or BP0635 or BP2677